One subsystem of AGORA2 Salmonella enterica subsp enterica serovar Newport str CVM 22425, a genome-scale metabolic model of Salmonella enterica subsp enterica serovar Newport str CVM 22425, version 2.01: 17 reactions and 22 genes.

reaction | equation | compartment | EC | gene rule | PMID
ATP:2-deoxy-5-hydroxymethylcytidine-5-diphosphate phosphotransferase | 2-Deoxy-5-hydroxymethylcytidine-5-diphosphate + ATP <-> 2-Deoxy-5-hydroxymethylcytidine-5-triphosphate + ADP | cytosol | - | WP_000963846.1 | -
ATP:5-hydroxymethyldeoxycytidylate phosphotransferase | 2-Deoxy-5-hydroxymethylcytidine-5-diphosphate + ADP <-> 2-Deoxy-5-hydroxymethylcytidine 5-phosphate + ATP | cytosol | - | WP_000752137.1 | -
Cytosine Deaminase | cytosine + Water + proton -> Ammonium + uracil | cytosol | 3.5.4.1 | SEEN425_RS16995 or WP_001180680.1 | -
Pyrimidine-Nucleoside Phosphorylase (Uracil) | hydrogenphosphate + Uridine <-> alpha-D-Ribose 1-phosphate + uracil | cytosol | 2.4.2.2, 2.4.2.3 | WP_000045169.1 or SEEN425_RS20225 | -
dCTP aminohydrolase (dUMP-forming) | dCTP + 2 Water -> dUMP + Ammonium + Diphosphate | cytosol | - | WP_000553538.1 or SEEN425_RS11075 | -
5-Nucleotidase (dUMP) | dUMP + Water -> Deoxyuridine + hydrogenphosphate | cytosol | 3.1.3.5, 3.1.3.89 | (SEEN425_RS23860 or SEEN425_RS01485 or SEEN425_RS21115) or SEEN425_RS14755 | -
Dihydropyrimidinase (5, 6-Dihydrouracil) | 5,6-dihydrouracil + Water -> N-carbamoyl-beta-alaninate + proton | cytosol | 3.5.2.2 | SEEN425_RS00025 or SEEN425_RS12600 or SEEN425_RS00040 | -
Dihydropyrimidinase (Dihydrothymine) | 5,6-dihydrothymine + Water -> 3-Ureidoisobutyrate + proton | cytosol | 3.5.2.2 | SEEN425_RS00025 or SEEN425_RS12600 or SEEN425_RS00040 | -
DUTP Diphosphatase | dUTP + Water -> dUMP + proton + Diphosphate | cytosol | 3.6.1.-, 3.6.1.23, 3.6.1.9 | (WP_000717792.1 or SEEN425_RS19025) or (SEEN425_RS16350 or WP_001281933.1) | -
5-Methylcytosine aminohydrolase | 5-Methylcytosine + Water + proton -> Ammonium + Thymine | cytosol | 3.5.4.1 | WP_001180680.1 or SEEN425_RS16995 | -
Thymidine Phosphorylase | hydrogenphosphate + Thymidine <-> 2-Deoxy-D-ribose 1-phosphate + Thymine | cytosol | 2.4.2.2, 2.4.2.4 | WP_000477838.1 or SEEN425_RS23520 | -
5-Nucleotidase (UMP) | Water + UMP -> hydrogenphosphate + Uridine | cytosol | 3.1.3.5 | SEEN425_RS23860 or SEEN425_RS01485 or SEEN425_RS21115 | -
5-Nucleotidase (dCMP) | dCMP + Water -> Deoxycytidine + hydrogenphosphate | cytosol | 3.1.3.5, 3.1.3.89 | SEEN425_RS23860 or SEEN425_RS01485 or SEEN425_RS21115 | -
Deoxycytidine Deaminase | Deoxycytidine + Water + proton -> Deoxyuridine + Ammonium | cytosol | 3.5.4.5 | (WP_000553538.1 or SEEN425_RS11075) or SEEN425_RS01725 | -
5-Nucleotidase (CMP) | CMP + Water -> Cytidine + hydrogenphosphate | cytosol | 3.1.3.5, 3.1.3.91 | SEEN425_RS23860 or SEEN425_RS21115 or SEEN425_RS01485 | -
Cytidine Deaminase | Cytidine + Water + proton -> Ammonium + Uridine | cytosol | 3.5.4.5 | (WP_000553538.1 or SEEN425_RS11075) or SEEN425_RS01725 | -
5-Nucleotidase (dTMP) | dTMP + Water -> hydrogenphosphate + Thymidine | cytosol | 3.1.3.35, 3.1.3.5, 3.1.3.89 | SEEN425_RS23860 or SEEN425_RS01485 or SEEN425_RS21115 | -

Subsystem: Pyrimidine catabolism